Histidine metabolism in Zunongwangia profunda SM-A87
Subsystem of KBase model GCF_000023465.1, a genome-scale metabolic model of Zunongwangia profunda SM-A87. It holds 15 reactions and 15 genes.
The model file names no subsystems; reactions are grouped by the subsystem or pathway that their identifiers have in BiGG, VMH, KEGG or MetaCyc, so a group may be only a fragment of its pathway.

1. 5-Amino-2-oxopentanoate:2-oxoglutarate aminotransferase, EC 2.6.1.9
   2-Oxoglutarate + L-histidinol-phosphate ⇌ L-Glutamate + imidazole acetol-phosphate  (cytosol)
   Genes: hisC [ZPR_RS11350]
   KEGG R03243

2. N-Formimino-L-glutamate formiminohydrolase, EC 3.5.3.8
   L-Glutamate + Formamide → H2O + N-Formimino-L-glutamate  (cytosol)
   Genes: ZPR_RS07840
   KEGG R02285

3. 1-(5-phospho-D-ribosyl)-ATP:diphosphate phospho-alpha-D-ribosyl-transferase, EC 2.4.2.17
   ATP + PRPP → PPi + H+ + Phosphoribosyl-ATP  (cytosol)
   Genes: hisG [ZPR_RS11320]
   KEGG R01071

4. Phosphoribosyl-ATP pyrophosphohydrolase, EC 3.6.1.31
   H2O + Phosphoribosyl-ATP → PPi + 2 H+ + Phosphoribosyl-AMP  (cytosol)
   Genes: hisIE [ZPR_RS09495]
   KEGG R04035

5. 1-(5-phospho-D-ribosyl)-AMP 1,6-hydrolase, EC 3.5.4.19
   H2O + Phosphoribosyl-AMP ⇌ phosphoribosylformiminoaicar-phosphate  (cytosol)
   Genes: hisIE [ZPR_RS09495]
   KEGG R04037

6. N-(5'-Phospho-D-ribosylformimino)-5-amino-1- (5''-phospho-D-ribosyl)-4-imidazolecarboxamide ketol-isomerase, EC 5.3.1.16
   H+ + phosphoribosylformiminoaicar-phosphate ⇌ phosphoribulosylformimino-AICAR-phosphate  (cytosol)
   Genes: hisA [ZPR_RS11365]
   KEGG R04640

7. Imidazole-glycerol-3-phosphate synthase, EC 2.4.2.-, 4.1.3.-, 4.3.2.10
   L-Glutamine + phosphoribulosylformimino-AICAR-phosphate → L-Glutamate + 2 H+ + D-erythro-imidazol-glycerol-phosphate + AICAR  (cytosol)
   Genes: hisH [ZPR_RS11360] and hisF [ZPR_RS09490]
   KEGG R04558

8. D-erythro-1-(Imidazol-4-yl)glycerol 3-phosphate hydro-lyase, EC 4.2.1.19
   D-erythro-imidazol-glycerol-phosphate → H2O + imidazole acetol-phosphate  (cytosol)
   Genes: hisB [ZPR_RS11355]
   KEGG R03457

9. L-Histidinol-phosphate phosphohydrolase, EC 3.1.3.15
   H2O + L-histidinol-phosphate → Phosphate + L-Histidinol  (cytosol)
   Genes: hisB [ZPR_RS11355]
   KEGG R03013

10. L-Histidinol:NAD+ oxidoreductase, EC 1.1.1.23
   NAD + L-Histidinol ⇌ NADH + H+ + L-Histidinal  (cytosol)
   Genes: hisD [ZPR_RS11345]
   KEGG R03012

11. L-Histidinal:NAD+ oxidoreductase, EC 1.1.1.23
   H2O + NAD + L-Histidinal → NADH + 2 H+ + L-Histidine  (cytosol)
   Genes: hisD [ZPR_RS11345]
   KEGG R01163

12. L-histidine ammonia-lyase (urocanate-forming), EC 4.3.1.3
   L-Histidine → NH3 + Urocanate  (cytosol)
   Genes: hutH [ZPR_RS12290] and ZPR_RS13175
   KEGG R01168

13. 4,5-Dihydro-4-oxo-5-imidazolepropanoate hydro-lyase, EC 4.2.1.49
   H+ + 4-Imidazolone-5-propanoate ⇌ H2O + Urocanate  (cytosol)
   Genes: ZPR_RS03815
   KEGG R02914

14. 4-imidazolone-5-propanoate amidohydrolase, EC 3.5.2.7
   H2O + H+ + 4-Imidazolone-5-propanoate → N-Formimino-L-glutamate  (cytosol)
   Genes: hutI [ZPR_RS07845]
   KEGG R02288

15. Imidazole acetaldehyde:NAD+ oxidoreductase, EC 1.2.1.3
   H2O + NAD + Imidazole acetaldehyde → NADH + 2 H+ + 4-Imidazoleacetate  (cytosol)
   Genes: ZPR_RS13675 and ZPR_RS17275
   KEGG R04065